Nucleotide metabolism - Chondrocystis sp. NIES-4102
KEGG pathway chon01232
Organism: Chondrocystis sp. NIES-4102 (Prokaryotes > Bacteria > Cyanobacteriota > Chondrocystis)
The steps and any description are KEGG's general ones. This genome's genes are matched to them by orthology.
Class: Pathway map

## Deoxyribonucleotide biosynthesis, ADP/GDP/CDP/UDP => dATP/dGTP/dCTP/dUTP (module M00053, complete in this genome)
Step 1: ADP => dADP. dADP + Thioredoxin disulfide + H2O <=> Thioredoxin + ADP (R02017, EC 1.17.4.1). Catalysed by ribonucleoside-diphosphate reductase alpha chain: NIES4102_32270; ribonucleoside-diphosphate reductase beta chain: NIES4102_01640.
Step 2: dADP <=> dATP. ATP + dADP <=> ADP + dATP (R01137, EC 2.7.4.6). Catalysed by nucleoside-diphosphate kinase: ndk (NIES4102_10220).
Step 3: New starting compound: GDP => dGDP. dGDP + Thioredoxin disulfide + H2O <=> GDP + Thioredoxin (R02019, EC 1.17.4.1). Catalysed by ribonucleoside-diphosphate reductase alpha chain: NIES4102_32270; ribonucleoside-diphosphate reductase beta chain: NIES4102_01640.
Step 4: dGDP <=> dGTP. ATP + dGDP <=> ADP + dGTP (R01857, EC 2.7.4.6). Catalysed by nucleoside-diphosphate kinase: ndk.
Step 5: New starting compound: CDP => dCDP. dCDP + Thioredoxin disulfide + H2O <=> Thioredoxin + CDP (R02024, EC 1.17.4.1). Catalysed by ribonucleoside-diphosphate reductase alpha chain: NIES4102_32270; ribonucleoside-diphosphate reductase beta chain: NIES4102_01640.
Step 6: dCDP <=> dCTP. ATP + dCDP <=> ADP + dCTP (R02326, EC 2.7.4.6). Catalysed by nucleoside-diphosphate kinase: ndk.
Step 7: New starting compound: UDP <=> dUDP. dUDP + Thioredoxin disulfide + H2O <=> Thioredoxin + UDP (R02018, EC 1.17.4.1). Catalysed by ribonucleoside-diphosphate reductase alpha chain: NIES4102_32270; ribonucleoside-diphosphate reductase beta chain: NIES4102_01640.
Step 8: dUDP <=> dUTP. ATP + dUDP <=> ADP + dUTP (R02331, EC 2.7.4.6). Catalysed by nucleoside-diphosphate kinase: ndk.

## Pyrimidine deoxyribonucleotide biosynthesis, UDP => dTTP (module M00938, complete in this genome)
Step 1: UDP <=> dUDP. Reaction R02018 (NIES4102_32270, NIES4102_01640), as in step 7 of module M00053.
Step 2: dUDP <=> dUTP. Reaction R02331 (ndk), as in step 8 of module M00053.
Step 3: dUTP => dUMP. dUTP + H2O <=> dUMP + Diphosphate (R02100, EC 3.6.1.23). Catalysed by dUTP diphosphatase: dut (NIES4102_22170).
Step 4: dUMP => dTMP. 5,10-Methylenetetrahydrofolate + dUMP + NADPH + H+ <=> Tetrahydrofolate + dTMP + NADP+ (R06613, EC 2.1.1.148). Catalysed by thymidylate synthase (FAD): NIES4102_15510.
Step 5: dTMP => dTDP. ATP + dTMP <=> ADP + dTDP (R02094, EC 2.7.4.9). Catalysed by dTMP kinase: NIES4102_06610.
Step 6: dTDP <=> dTTP. ATP + dTDP <=> ADP + dTTP (R02093, EC 2.7.4.6). Catalysed by nucleoside-diphosphate kinase: ndk.

## Guanine ribonucleotide biosynthesis, IMP => GDP,GTP (module M00050, complete in this genome)
Step 1: IMP => Xanthosine 5'-phosphate. IMP + NAD+ + H2O <=> Xanthosine 5'-phosphate + NADH + H+ (R01130, EC 1.1.1.205). Catalysed by IMP dehydrogenase: guaB (NIES4102_29350).
Step 2: Xanthosine 5'-phosphate => GMP. ATP + Xanthosine 5'-phosphate + Ammonia <=> AMP + Diphosphate + GMP (R01230, EC 6.3.5.2). Catalysed by GMP synthase (glutamine-hydrolysing): guaA (NIES4102_38540). Alternatively: ATP + Xanthosine 5'-phosphate + L-Glutamine + H2O <=> AMP + Diphosphate + GMP + L-Glutamate (R01231, EC 6.3.5.2). Catalysed by GMP synthase (glutamine-hydrolysing): guaA.
Step 3: GMP <=> GDP. ATP + GMP <=> ADP + GDP (R00332, EC 2.7.4.8). Catalysed by guanylate kinase: NIES4102_18680.
Step 4: GDP <=> GTP. ATP + GDP <=> ADP + GTP (R00330, EC 2.7.4.6). Catalysed by nucleoside-diphosphate kinase: ndk.

## Pyrimidine ribonucleotide biosynthesis, UMP => UDP/UTP,CDP/CTP (module M00052, complete in this genome)
Step 1: UMP <=> UDP. ATP + UMP <=> ADP + UDP (R00158, EC 2.7.4.22). Catalysed by uridylate kinase: NIES4102_10500.
Step 2: UDP <=> UTP. ATP + UDP <=> ADP + UTP (R00156, EC 2.7.4.6). Catalysed by nucleoside-diphosphate kinase: ndk.
Step 3: UTP => CTP. ATP + UTP + Ammonia <=> ADP + Orthophosphate + CTP (R00571, EC 6.3.4.2). Catalysed by CTP synthase: pyrG (NIES4102_05900). Alternatively: ATP + UTP + L-Glutamine + H2O <=> ADP + Orthophosphate + CTP + L-Glutamate (R00573, EC 6.3.4.2). Catalysed by CTP synthase: pyrG.
Step 4: CTP <=> CDP. ATP + CDP <=> ADP + CTP (R00570, EC 2.7.4.6). Catalysed by nucleoside-diphosphate kinase: ndk.

## Adenine ribonucleotide biosynthesis, IMP => ADP,ATP (module M00049, complete in this genome)
Step 1: IMP => N6-(1,2-Dicarboxyethyl)-AMP. GTP + IMP + L-Aspartate <=> GDP + Orthophosphate + N6-(1,2-Dicarboxyethyl)-AMP (R01135, EC 6.3.4.4). Catalysed by adenylosuccinate synthase: NIES4102_36480.
Step 2: N6-(1,2-Dicarboxyethyl)-AMP => AMP. N6-(1,2-Dicarboxyethyl)-AMP <=> Fumarate + AMP (R01083, EC 4.3.2.2). Catalysed by adenylosuccinate lyase: NIES4102_18060.
Step 3: AMP <=> ADP. ATP + AMP <=> 2 ADP (R00127, EC 2.7.4.3). Catalysed by adenylate kinase: adk (NIES4102_20610).
Step 4: ADP <=> ATP. ATP + NDP <=> ADP + Nucleoside triphosphate (R00331, EC 2.7.4.6). Catalysed by nucleoside-diphosphate kinase: ndk.

## Adenine ribonucleotide degradation, AMP => Urate (module M00958, partly present)
Step 1: AMP => IMP. Reaction R00181. No gene is listed for this step.
Step 2: IMP => Inosine. IMP + H2O <=> Inosine + Orthophosphate (R01126, EC 3.1.3.5). Catalysed by 5'/3'-nucleotidase: NIES4102_02600, NIES4102_20770; 2',3'-cyclic-nucleotide 2'-phosphodiesterase / 3'-nucleotidase / 5'-nucleotidase: NIES4102_28020.
Step 3: From the substrate of step 1: AMP => Adenosine. AMP + H2O <=> Adenosine + Orthophosphate (R00183, EC 3.1.3.5). Catalysed by 5'/3'-nucleotidase: NIES4102_02600, NIES4102_20770; 2',3'-cyclic-nucleotide 2'-phosphodiesterase / 3'-nucleotidase / 5'-nucleotidase: NIES4102_28020.
Step 4: Adenosine => Inosine. Adenosine + H2O <=> Inosine + Ammonia (R01560, EC 3.5.4.4). Catalysed by purine-nucleoside/S-methyl-5'-thioadenosine phosphorylase / adenosine deaminase: NIES4102_10480.
Step 5: Inosine <=> Hypoxanthine. Inosine + Orthophosphate <=> Hypoxanthine + alpha-D-Ribose 1-phosphate (R01863, EC 2.4.2.1). Catalysed by purine-nucleoside/S-methyl-5'-thioadenosine phosphorylase / adenosine deaminase: NIES4102_10480.
Step 6: Hypoxanthine => Xanthine. Reaction R01768 or R01769. No gene is listed for this step.
Step 7: Xanthine => Urate. Reaction R02103 or R02107. No gene is listed for this step.

## Guanine ribonucleotide degradation, GMP => Urate (module M00959, partly present)
Step 1: GMP => Guanosine. GMP + H2O <=> Guanosine + Orthophosphate (R01227, EC 3.1.3.5). Catalysed by 5'/3'-nucleotidase: NIES4102_02600, NIES4102_20770; 2',3'-cyclic-nucleotide 2'-phosphodiesterase / 3'-nucleotidase / 5'-nucleotidase: NIES4102_28020.
Step 2: Guanosine <=> Guanine. Guanosine + Orthophosphate <=> Guanine + alpha-D-Ribose 1-phosphate (R02147, EC 2.4.2.1). Catalysed by purine-nucleoside/S-methyl-5'-thioadenosine phosphorylase / adenosine deaminase: NIES4102_10480.
Step 3: Guanine => Xanthine. Reaction R01676. No gene is listed for this step.
Step 4: Xanthine => Urate. Reaction R02103 or R02107. No gene is listed for this step.

## Further reactions
Adenine <=> AMP. AMP + Diphosphate <=> Adenine + 5-Phospho-alpha-D-ribose 1-diphosphate (R00190, EC 2.4.2.7). Catalysed by adenine phosphoribosyltransferase: NIES4102_05090.
dGTP => Deoxyguanosine. dGTP + H2O <=> Deoxyguanosine + Triphosphate (R01856, EC 3.1.5.1). Catalysed by dGTPase: NIES4102_24220.
dGMP => Deoxyguanosine. dGMP + H2O <=> Deoxyguanosine + Orthophosphate (R01968, EC 3.1.3.5). Catalysed by 5'/3'-nucleotidase: NIES4102_02600, NIES4102_20770; 2',3'-cyclic-nucleotide 2'-phosphodiesterase / 3'-nucleotidase / 5'-nucleotidase: NIES4102_28020.
dGMP <=> dGDP. ATP + dGMP <=> ADP + dGDP (R02090, EC 2.7.4.8). Catalysed by guanylate kinase: NIES4102_18680.
Cytosine => Uracil. Cytosine + H2O <=> Uracil + Ammonia (R00974, EC 3.5.4.1). Catalysed by cytosine/creatinine deaminase: NIES4102_33700.
Uracil => UMP. UMP + Diphosphate <=> Uracil + 5-Phospho-alpha-D-ribose 1-diphosphate (R00966, EC 2.4.2.9). Catalysed by uracil phosphoribosyltransferase: NIES4102_06120; pyrimidine operon attenuation protein / uracil phosphoribosyltransferase: NIES4102_04050.
UMP => Uridine. UMP + H2O <=> Uridine + Orthophosphate (R00963, EC 3.1.3.5). Catalysed by 5'/3'-nucleotidase: NIES4102_02600, NIES4102_20770; 2',3'-cyclic-nucleotide 2'-phosphodiesterase / 3'-nucleotidase / 5'-nucleotidase: NIES4102_28020.
Uridine <=> Uracil. Uridine + Orthophosphate <=> Uracil + alpha-D-Ribose 1-phosphate (R01876, EC 2.4.2.3). Catalysed by uridine phosphorylase: NIES4102_12540.
CMP => Cytidine. CMP + H2O <=> Cytidine + Orthophosphate (R00511, EC 3.1.3.5). Catalysed by 5'/3'-nucleotidase: NIES4102_02600, NIES4102_20770; 2',3'-cyclic-nucleotide 2'-phosphodiesterase / 3'-nucleotidase / 5'-nucleotidase: NIES4102_28020.
CMP <=> CDP. ATP + CMP <=> ADP + CDP (R00512, EC 2.7.4.25). Catalysed by pantoate ligase / CMP/dCMP kinase: NIES4102_03040.
Cytidine => Uridine. Cytidine + H2O <=> Uridine + Ammonia (R01878, EC 3.5.4.5). Catalysed by cytidine deaminase: NIES4102_34330.
dUMP => dUDP. ATP + dUMP <=> ADP + dUDP (R02098, EC 2.7.4.9). Catalysed by dTMP kinase: NIES4102_06610.
dUMP => Deoxyuridine. dUMP + H2O <=> Deoxyuridine + Orthophosphate (R02102, EC 3.1.3.5). Catalysed by 5'/3'-nucleotidase: NIES4102_02600, NIES4102_20770; 2',3'-cyclic-nucleotide 2'-phosphodiesterase / 3'-nucleotidase / 5'-nucleotidase: NIES4102_28020.
dCMP => Deoxycytidine. dCMP + H2O <=> Deoxycytidine + Orthophosphate (R01664, EC 3.1.3.5). Catalysed by 5'/3'-nucleotidase: NIES4102_02600, NIES4102_20770; 2',3'-cyclic-nucleotide 2'-phosphodiesterase / 3'-nucleotidase / 5'-nucleotidase: NIES4102_28020.
dCMP <=> dCDP. ATP + dCMP <=> ADP + dCDP (R01665, EC 2.7.4.25). Catalysed by pantoate ligase / CMP/dCMP kinase: NIES4102_03040.
Deoxycytidine => Deoxyuridine. Deoxycytidine + H2O <=> Deoxyuridine + Ammonia (R02485, EC 3.5.4.5). Catalysed by cytidine deaminase: NIES4102_34330.
dCTP => dUTP. dCTP + H2O <=> dUTP + Ammonia (R02325, EC 3.5.4.13). Catalysed by dCTP deaminase: dcd (NIES4102_15520).
dTMP => Thymidine. dTMP + H2O <=> Thymidine + Orthophosphate (R01569, EC 3.1.3.5). Catalysed by 5'/3'-nucleotidase: NIES4102_02600, NIES4102_20770; 2',3'-cyclic-nucleotide 2'-phosphodiesterase / 3'-nucleotidase / 5'-nucleotidase: NIES4102_28020.
dTTP => dTMP. dTTP + H2O <=> dTMP + Diphosphate (R11323, EC 3.6.1.-). Catalysed by nucleoside triphosphate pyrophosphatase: NIES4102_27670.
Adenosine <=> Adenine. Adenosine + Orthophosphate <=> Adenine + alpha-D-Ribose 1-phosphate (R01561, EC 2.4.2.1). Catalysed by purine-nucleoside/S-methyl-5'-thioadenosine phosphorylase / adenosine deaminase: NIES4102_10480.
Xanthosine 5'-phosphate => Xanthosine. Xanthosine 5'-phosphate + H2O <=> Xanthosine + Orthophosphate (R02719, EC 3.1.3.5). Catalysed by 5'/3'-nucleotidase: NIES4102_02600, NIES4102_20770; 2',3'-cyclic-nucleotide 2'-phosphodiesterase / 3'-nucleotidase / 5'-nucleotidase: NIES4102_28020.
UTP => UMP. UTP + H2O <=> UMP + Diphosphate (R00662, EC 3.6.1.-). Catalysed by nucleoside triphosphate pyrophosphatase: NIES4102_27670.
CTP => CMP. CTP + H2O <=> CMP + Diphosphate (R00515, EC 3.6.1.-). Catalysed by nucleoside triphosphate pyrophosphatase: NIES4102_27670.
XTP => Xanthosine 5'-phosphate. XTP + H2O <=> Xanthosine 5'-phosphate + Diphosphate (R02720, EC 3.6.1.66). Catalysed by XTP/dITP diphosphohydrolase: NIES4102_30410.
dIDP <=> dITP. ATP + dIDP <=> ADP + dITP (R03530, EC 2.7.4.6). Catalysed by nucleoside-diphosphate kinase: ndk.
dITP => 2'-Deoxyinosine 5'-phosphate. dITP + H2O <=> 2'-Deoxyinosine 5'-phosphate + Diphosphate (R03531, EC 3.6.1.66). Catalysed by XTP/dITP diphosphohydrolase: NIES4102_30410.
2'-Deoxyinosine 5'-phosphate => Deoxyinosine. 2'-Deoxyinosine 5'-phosphate + H2O <=> Deoxyinosine + Orthophosphate (R12958, EC 3.1.3.5). Catalysed by 5'/3'-nucleotidase: NIES4102_02600, NIES4102_20770; 2',3'-cyclic-nucleotide 2'-phosphodiesterase / 3'-nucleotidase / 5'-nucleotidase: NIES4102_28020.
IDP <=> ITP. ATP + IDP <=> ADP + ITP (R00722, EC 2.7.4.6). Catalysed by nucleoside-diphosphate kinase: ndk.
dAMP <=> dADP. ATP + dAMP <=> ADP + dADP (R01547, EC 2.7.4.3). Catalysed by adenylate kinase: adk.
dAMP => Deoxyadenosine. dAMP + H2O <=> Deoxyadenosine + Orthophosphate (R02088, EC 3.1.3.5). Catalysed by 5'/3'-nucleotidase: NIES4102_02600, NIES4102_20770; 2',3'-cyclic-nucleotide 2'-phosphodiesterase / 3'-nucleotidase / 5'-nucleotidase: NIES4102_28020.

## Modules complete in this genome
Adenine ribonucleotide biosynthesis, IMP => ADP,ATP (M00049)
Guanine ribonucleotide biosynthesis, IMP => GDP,GTP (M00050)
Pyrimidine ribonucleotide biosynthesis, UMP => UDP/UTP,CDP/CTP (M00052)
Deoxyribonucleotide biosynthesis, ADP/GDP/CDP/UDP => dATP/dGTP/dCTP/dUTP (M00053)
Pyrimidine deoxyribonucleotide biosynthesis, UDP => dTTP (M00938)
